Glycerophospholipid metabolism in Pseudomonas aeruginosa
Subsystem of Pseudomonas_aeruginosa_F34365_SEED_model (liaochen1988/Source_code_for_Pseudomonas_Metabolomics_Paper), a genome-scale metabolic model of Pseudomonas aeruginosa. It holds 9 reactions and 13 genes.
The model file names no subsystems; reactions are grouped by the subsystem or pathway that their identifiers have in BiGG, VMH, KEGG or MetaCyc, so a group may be only a fragment of its pathway.

reaction | equation | compartment | EC | gene rule | PMID
Serine-phosphoethanolamine ethanolaminephosphohydrolase | H2O + Serine phosphoethanolamine <=> L-Serine + H+ + Phosphoethanolamine | cytosol_0 | 3.1.4.13 | fig|287.6616.peg.5455 | -
CTP:ethanolamine-phosphate cytidylyltransferase | CTP + Phosphoethanolamine <=> PPi + CDPethanolamine | cytosol_0 | 2.7.7.14 | fig|287.6616.peg.5400 or fig|287.6616.peg.957 | -
sn-Glycero-3-phosphocholine glycerophosphohydrolase | H2O + Glycerophosphocholine => H+ + Glycerol-3-phosphate + Choline | cytosol_0 | 3.1.4.2, 3.1.4.46 | fig|287.6616.peg.2077 or fig|287.6616.peg.5270 | -
sn-Glycerol-3-phosphate:NADP+ 2-oxidoreductase | NADP + Glycerol-3-phosphate <=> NADPH + H+ + Glycerone-phosphate | cytosol_0 | 1.1.1.94 | fig|287.6616.peg.3620 or fig|287.6616.peg.3620 | -
sn-Glycerol-3-phosphate:NAD+ 2-oxidoreductase | NAD + Glycerol-3-phosphate <=> NADH + H+ + Glycerone-phosphate | cytosol_0 | 1.1.1.8, 1.1.1.94 | fig|287.6616.peg.3620 or fig|287.6616.peg.3620 | -
sn-Glycerol-3-phosphate:(acceptor) 2-oxidoreductase | FAD + H+ + Glycerol-3-phosphate <=> Glycerone-phosphate + FADH2 | cytosol_0 | 1.1.5.3, 1.1.99.5 | (fig|287.6616.peg.1455 or fig|287.6616.peg.2041) or fig|287.6616.peg.5480 | -
Phosphatidylcholine:sterol O-acyltransferase | Sterol + Lecithin <=> 2-Lysolecithin + Steryl ester | cytosol_0 | 2.3.1.43 | fig|287.6616.peg.529 | -
sn-Glycero-3-phosphoethanolamine glycerophosphohydrolase | H2O + Glycerophosphoethanolamine => H+ + Glycerol-3-phosphate + Aminoethanol | cytosol_0 | 3.1.4.2, 3.1.4.46 | fig|287.6616.peg.2077 or fig|287.6616.peg.5270 | -
ethanolamine ammonia lyase acetaldehyde forming | Aminoethanol => NH3 + Acetaldehyde | cytosol_0 | 4.3.1.7 | fig|287.6616.peg.939 or fig|287.6616.peg.938 or fig|287.6616.peg.2510 | -